A KEGG organism pathway
Organism: Staphylococcus aureus subsp. aureus USA300_TCH1516 (CA-MRSA) (Prokaryotes > Bacteria > Bacilli > Staphylococcus)
Projected from a reference pathway through KEGG orthologs, so not all of it need apply to this organism.

Reactions:
Lactoyl-CoA => (S)-Lactate. Lactoyl-CoA + Acetate <=> (S)-Lactate + Acetyl-CoA (R05508, EC 2.8.3.1). Catalysed by propionate CoA-transferase: USA300HOU_0244.
3-Vinylcatechol => 2-Hydroxy-6-oxoocta-2,4,7-trienoate. 3-Vinylcatechol + Oxygen <=> 2-Hydroxy-6-oxoocta-2,4,7-trienoate (R05404, EC 1.13.11.2). Catalysed by catechol 2,3-dioxygenase: USA300HOU_1131, USA300HOU_2511.

Name of this pathway: Styrene degradation - Staphylococcus aureus subsp. aureus USA300_TCH1516 (CA-MRSA)
KEGG pathway sax00643
Class: Metabolism > Xenobiotics biodegradation and metabolism
